Organism: Homo sapiens
Category: Metabolic

Summary:
A triglyceride (TG, triacylglycerol, TAG, or triacylglyceride) is an ester derived from glycerol and three fatty acids. Triglycerides are the main constituents of body fat in humans and other animals, as well as vegetable fat. They are also present in the blood to enable the bidirectional transference of adipose fat and blood glucose from the liver, and are a major component of human skin oils. (Wikipedia) De novo biosynthesis of triglycerides is also known as the phosphatidic acid pathway, and it is mainly associated with the liver and adipose tissue. All membrane-localized enzymes are coloured dark green in the image. First, dihydroxyacetone phosphate (or glycerone phosphate) from glycolysis is used by the cytosolic enzyme glycerol-3-phosphate dehydrogenase [NAD(+)] to synthesize sn-glycerol 3-phosphate. Second, the mitochondrial outer membrane enzyme glycerol-3-phosphate acyltransferase esterifies an acyl-group to the sn-1 position of sn-glycerol 3-phosphate to form 1-acyl-sn-glycerol 3-phosphate (lysophosphatidic acid or LPA). The next three steps are localized to the endoplasmic reticulum membrane. The enzyme 1-acyl-sn-glycerol-3-phosphate acyltransferase converts LPA into phosphatidic acid (1,2-diacyl-sn-glycerol 3-phosphate) by esterifying an acyl-group to the sn-2 position of the glycerol backbone. Next, magnesium-dependent phosphatidate phosphatase catalyzes the conversion of phosphatidic acid into diacylglycerol. Last, the enzyme diacylglycerol O-acyltransferase synthesizes triacylglycerol from diacylglycerol and a fatty acyl-CoA.

Proteins:
Glycerol-3-phosphate acyltransferase 1, mitochondrial (GPAM, Q9HCL2); Glycerol-3-phosphate dehydrogenase [NAD(+)], cytoplasmic (GPD1, P21695); 1-acyl-sn-glycerol-3-phosphate acyltransferase alpha (AGPAT1, Q99943); Diacylglycerol O-acyltransferase 1 (DGAT1, O75907); Phosphatidate phosphatase LPIN1 (LPIN1, Q14693)

Metabolites:
Coenzyme A; DG(18:0/20:5(5Z,8Z,11Z,14Z,17Z)/0:0); Dihydroxyacetone phosphate; Docosahexaenoyl-CoA; Eicosapentaenoyl-CoA; Glycerol 3-phosphate; Hydrogen Ion; LPA(18:0/0:0); NAD; NADH; PA(18:0/20:5(5Z,8Z,11Z,14Z,17Z)); Phosphate; Stearoyl-CoA; TG(18:0/20:5(5Z,8Z,11Z,14Z,17Z)/22:6(4Z,7Z,10Z,13Z,16Z,19Z)); Water

Steps:
1. NADH + Dihydroxyacetone phosphate + Hydrogen Ion => NAD + Glycerol 3-phosphate; enzyme: Glycerol-3-phosphate dehydrogenase [NAD(+)], cytoplasmic (GPD1)
2. Stearoyl-CoA + Glycerol 3-phosphate => Coenzyme A + LPA(18:0/0:0); enzyme: Glycerol-3-phosphate acyltransferase 1, mitochondrial (GPAM)
3. Eicosapentaenoyl-CoA + LPA(18:0/0:0) => Coenzyme A + PA(18:0/20:5(5Z,8Z,11Z,14Z,17Z)); enzyme: 1-acyl-sn-glycerol-3-phosphate acyltransferase alpha (AGPAT1)
4. Water + PA(18:0/20:5(5Z,8Z,11Z,14Z,17Z)) => DG(18:0/20:5(5Z,8Z,11Z,14Z,17Z)/0:0) + Phosphate; enzyme: Phosphatidate phosphatase LPIN1 (LPIN1)
5. DG(18:0/20:5(5Z,8Z,11Z,14Z,17Z)/0:0) + Docosahexaenoyl-CoA => Coenzyme A + TG(18:0/20:5(5Z,8Z,11Z,14Z,17Z)/22:6(4Z,7Z,10Z,13Z,16Z,19Z)); enzyme: Diacylglycerol O-acyltransferase 1 (DGAT1)

Linked pathways:
Glycolysis via Dihydroxyacetone phosphate

References:
PMID 18238778, PMID 21873652, PMID 16214399, PMID 8944226, PMID 24549054, PMID 7772607, PMID 14702039, PMID 17974005

Pathway: De Novo Triacylglycerol Biosynthesis TG(18:0/20:5(5Z,8Z,11Z,14Z,17Z)/22:6(4Z,7Z,10Z,13Z,16Z,19Z)) (SMP0018814, PW019689)